Propanoate metabolism in Escherichia coli EC1846
Subsystem of AGORA2 Escherichia coli EC1846, a genome-scale metabolic model of Escherichia coli EC1846, version 2.01. It holds 18 reactions and 32 genes.

1. 2-Hydroxybutyrate:NAD+ Oxidoreductase, EC 1.1.1.27
   2-Hydroxybutyrate + NAD+ ⇌ 2-Oxobutanoate + H+ + NADH  (cytosol)
   Genes: ECEC1846_RS04260

2. 2-Oxobutanoate formate lyase, EC 2.3.1.54
   2-Oxobutanoate + CoA → Formate + Propanoyl-CoA  (cytosol)
   Genes: (ECEC1846_RS06690 or ECEC1846_RS02380) or ECEC1846_RS06690

3. 2-Methylcitrate Synthase, EC 2.3.3.5
   H2O + Oxaloacetate + Propanoyl-CoA → 2-methylcitrate(3-) + CoA + H+  (cytosol)
   Genes: (WP_001285914.1 or ECEC1846_RS23425) or ECEC1846_RS02105

4. 2-methylcitrate dehydratase, EC 4.2.1.79
   2-methylcitrate(3-) → (Z)-but-2-ene-1,2,3-tricarboxylate + H2O  (cytosol)
   Genes: ECEC1846_RS23420 or WP_001275870.1

5. 2-methylisocitrate dehydratase, EC 4.2.1.99
   (Z)-but-2-ene-1,2,3-tricarboxylate + H2O → (2S,3R)-3-hydroxybutane-1,2,3-tricarboxylate  (cytosol)

6. methylisocitrate lyase, EC 4.1.3.30
   (2S,3R)-3-hydroxybutane-1,2,3-tricarboxylate ⇌ Pyruvate + Succinate  (cytosol)
   Genes: ECEC1846_RS23430 or WP_000052201.1

7. Malonyl CoA pyruvate carboxytransferase
   Malonyl-CoA + Pyruvate ⇌ Acetyl-CoA + Oxaloacetate  (cytosol)
   Genes: ECEC1846_RS01065

8. S 2 Methyl 3 oxopropanoyl CoA pyruvate carboxyltransferase
   (S)-methylmalonyl-CoA(5-) + Pyruvate ⇌ Oxaloacetate + Propanoyl-CoA  (cytosol)
   Genes: ECEC1846_RS01065

9. Propanoyl-CoA:acetyl-CoA C-acyltransferase
   choloyl-CoA(4-) + Propanoyl-CoA ⇌ 3alpha,7alpha,12alpha-trihydroxy-24-oxo-5beta-cholestan-26-oyl-CoA(4-) + CoA  (cytosol)
   Genes: ECEC1846_RS23380 or WP_001301800.1

10. Phosphate acetyltransferase, EC 2.3.1.8
   phosphate + Propanoyl-CoA → CoA + Propanoyl phosphate  (cytosol)
   Genes: ECEC1846_RS11045 or WP_000086716.1 or WP_000582946.1

11. Propionate kinase, EC 2.7.2.1
   ADP + Propanoyl phosphate ⇌ ATP + Propionate  (cytosol)
   Genes: (ECEC1846_RS06685 or ECEC1846_RS11050 or WP_000095707.1) or (ECEC1846_RS06685 or WP_001301837.1) or (ECEC1846_RS06685 or WP_001301837.1)

12. Acetate Coenzyme A Ligase (ADP-Forming), EC 6.2.1.13
   ATP + CoA + Propionate → ADP + phosphate + Propanoyl-CoA  (cytosol)
   Genes: (WP_000010271.1 or ECEC1846_RS23415) and (ECEC1846_RS01735 or WP_000078217.1)

13. Acetyl Coenzyme A Synthase (Propionate), EC 6.2.1.17
   ATP + CoA + Propionate → AMP + Propanoyl-CoA + Diphosphate  (cytosol)
   Genes: WP_000010271.1 or ECEC1846_RS23415

14. 3-Hydroxypropionate Dehydrogenase, EC 1.1.1.59
   3-hydroxypropionate + NAD+ ⇌ H+ + 3-oxopropanoate + NADH  (cytosol)
   Genes: ECEC1846_RS15785

15. 3-Oxopropanoate:NADP+ oxidoreductase (decarboxylating, CoA-acetylating)
   CoA + 3-oxopropanoate + NADP+ ⇌ H+ + Malonyl-CoA + NADPH  (cytosol)
   Genes: WP_000799956.1 or ECEC1846_RS05280

16. Acetoacetyl Coenzyme A:Acetate Coa-Transferase, EC 6.2.1.16
   Acetoacetate + ATP + CoA → Acetoacetyl-CoA + AMP + Diphosphate  (cytosol)
   Genes: (WP_000954308.1 or ECEC1846_RS14340) and unknown gene

17. ATP:branched-chain-fatty-acid 1-phosphotransferase
   ATP + H+ + Isobutyrate, 2-Methylpropanoate ⇌ 2-Methylpropanoyl phosphate + ADP  (cytosol)
   Genes: WP_001290322.1

18. Methylmalonyl-CoA mutase, EC 5.4.99.2
   Succinyl-CoA ⇌ (R)-methylmalonyl-CoA(5-)  (cytosol)
   Genes: WP_000064252.1 or ECEC1846_RS07665